Organism: Saccharomyces cerevisiae
Category: Metabolic

Summary:
The biosynthesis of cardiolipin (CL) begins in the endoplasmic reticulum. Glycerone phosphate interacts with an NADPH resulting in the release of NADP and glycerol 3-phosphate. Glycerol 3-phosphate reacts with glycerol-3-phosphate O-acyltransferase resulting in the release of 1-acyl-sn-glycerol 3-phosphate (lysophosphatidic acid or LysoPA). The resulting compound reacts with an acyl-CoA via lysophosphatidate acyltransferase, resulting in the release of a phosphatidic acid (PA or 1,2-diacyl-sn-glycerol 3-phosphate). Phosphatidic acid is transported to the mitochondrial outer membrane. Once in, it gets transported into the mitochondrial inner membrane. The phosphatidic acid reacts with cytidine triphosphate through a phosphatidate cytidyltransferase resulting in the release of a CDP-diacylglycerol (CDP-DG). The resulting compound reacts with a glycerol 3-phosphate through a CDP-diacylglycerol-glycerol-3-phosphate 3-phosphatidyltransferase resulting in the release of cytidine monophosphate and phosphatidylglycerophosphate (PGP). PGP reacts with phosphatidylglycerophosphatase GEP4 resulting in the release of phosphatidylglycerol (PG). PG reacts with a CDP-DG through a cardiolipin synthase resulting in the release of CL and cytidine monophosphate. Cardiolipin remodelling begins with the removal of an acyl chain to form 1-monolysocardiolipin (1-MLCL) via the lipase Cld1p. This is followed by the enzyme Taz1p transferring an acyl chain from a phospholipid (e.g. phosphatidylcholine) to reform cardiolipin.

Proteins:
Glycerol-3-phosphate O-acyltransferase 2 (GPT2, P36148); Glycerol-3-phosphate O-acyltransferase 1 (SCT1, P32784); acyl-CoA:lyso-phospholipid acyltransferase (ALE1, Q08548); Probable 1-acyl-sn-glycerol-3-phosphate acyltransferase (SLC1, P33333); Lipase 4 (TGL4, P36165); Lysophosphatidic acid:oleoyl-CoA acyltransferase 1 (LOA1, Q06508); Lipase 5 (TGL5, Q12043); CDP-diacylglycerol--glycerol-3-phosphate 3-phosphatidyltransferase (PGS1, P25578); Phosphatidate cytidylyltransferase, mitochondrial (TAM41, P53230); Phosphatidylglycerophosphatase GEP4, mitochondrial (GEP4, P38812); Protein UPS1, mitochondrial (UPS1, Q05776); Mitochondrial distribution and morphology protein 34 (MDM34, P53083); Phosphatidate cytidylyltransferase (CDS1, P38221); Mitochondrial distribution and morphology protein 35 (MDM35, O60200); Maintenance of mitochondrial morphology protein 1 (MMM1, P41800); Mitochondrial distribution and morphology protein 10 (MDM10, P18409); Mitochondrial distribution and morphology protein 12 (MDM12, Q92328); Cardiolipin synthase (CMP-forming) (CRD1, Q07560); lipase Cldp1 (CENPK1137D_3078, N1P9W4); transacylase Taz1p (CENPK1137D_1833, N1NWI7)

Metabolites:
(2E)-Hexadecenoyl-CoA; 1-MLCL(0:0/16:0/16:0/16:0); 1-palmitoylglycerol 3-phosphate; 2-MLCL(16:0/16:0/16:0/0:0); CDP-DG(12:0/14:1(9Z)); CDP-DG(22:0/24:1(9Z)); CL(12:0/14:1(9Z)/22:0/24:1(9Z)); Coenzyme A; Cytidine monophosphate; Cytidine triphosphate; Glycerol 3-phosphate; Glycerone phosphate; Hydrogen Ion; NADP; NADPH; PA(12:0/14:1(9Z)); PG(16:0/16:0); PGP(16:0/16:0); Palmityl-CoA; Phosphate; Pyrophosphate; Water

Steps:
1. Hydrogen Ion + Glycerone phosphate + NADPH => NADP + Glycerol 3-phosphate
2. (2E)-Hexadecenoyl-CoA + Glycerol 3-phosphate => Coenzyme A + 1-palmitoylglycerol 3-phosphate; catalysed by Glycerol-3-phosphate O-acyltransferase (GPT2, SCT1)
3. Palmityl-CoA + 1-palmitoylglycerol 3-phosphate => Coenzyme A + PA(12:0/14:1(9Z)); catalysed by oleoyl-CoA: lysophosphatidate acyltransferase (LOA1, ALE1, TGL4, SLC1, TGL5)
4. Transport: PA(12:0/14:1(9Z)) [Mitochondrial Outer Membrane] => PA(12:0/14:1(9Z)) [Inner Membrane]; transporter: Ups1/Mdm35p heterodimer (UPS1, MDM35)
5. Transport: PA(12:0/14:1(9Z)) [Endoplasmic Reticulum] => PA(12:0/14:1(9Z)) [Mitochondrial Outer Membrane]; transporter: ERMES COMPLEX (MMM1, MDM12, MDM10, MDM34)
6. PA(12:0/14:1(9Z)) + Cytidine triphosphate + Hydrogen Ion => CDP-DG(12:0/14:1(9Z)) + Pyrophosphate; catalysed by Phosphatidate cytidylyltransferase (CDS1, TAM41); EC 2.7.7.41
7. CDP-DG(12:0/14:1(9Z)) + Glycerol 3-phosphate => Cytidine monophosphate + PGP(16:0/16:0) + Hydrogen Ion; catalysed by CDP-diacylglycerol--glycerol-3-phosphate 3-phosphatidyltransferase (PGS1); EC 2.7.8.5
8. Water + PGP(16:0/16:0) => PG(16:0/16:0) + Phosphate; catalysed by Phosphatidylglycerophosphatase GEP4, mitochondrial (GEP4); EC 3.1.3.27
9. PG(16:0/16:0) + CDP-DG(22:0/24:1(9Z)) => Cytidine monophosphate + CL(12:0/14:1(9Z)/22:0/24:1(9Z)) + Hydrogen Ion; catalysed by Cardiolipin synthase (CMP-forming) (CRD1); EC 2.7.8.41
10. CL(12:0/14:1(9Z)/22:0/24:1(9Z)) => CL(12:0/14:1(9Z)/22:0/24:1(9Z)) (the change is not specified)
11. CL(12:0/14:1(9Z)/22:0/24:1(9Z)) => 1-MLCL(0:0/16:0/16:0/16:0); catalysed by lipase Cldp1 (CENPK1137D_3078)
12. 1-MLCL(0:0/16:0/16:0/16:0) => 2-MLCL(16:0/16:0/16:0/0:0)
13. 2-MLCL(16:0/16:0/16:0/0:0) => 2-MLCL(16:0/16:0/16:0/0:0) (the change is not specified)
14. 2-MLCL(16:0/16:0/16:0/0:0) => CL(12:0/14:1(9Z)/22:0/24:1(9Z)); catalysed by transacylase Taz1p (CENPK1137D_1833)

Pathway: Cardiolipin Biosynthesis CL(12:0/14:1(9Z)/22:0/24:1(9Z)) (SMP0005989, PW006787)